# De Novo Triacylglycerol Biosynthesis TG(15:0/18:0/18:0) (SMP0017002, PW017877)

Organism: Homo sapiens
Category: Metabolic

## Description
A triglyceride (TG, triacylglycerol, TAG, or triacylglyceride) is an ester derived from glycerol and three fatty acids. Triglycerides are the main constituents of body fat in humans and other animals, as well as vegetable fat. They are also present in the blood to enable the bidirectional transference of adipose fat and blood glucose from the liver, and are a major component of human skin oils. (Wikipedia) De novo biosynthesis of triglycerides is also known as the phosphatidic acid pathway, and it is mainly associated with the liver and adipose tissue. All membrane-localized enzymes are coloured dark green in the image. First, dihydroxyacetone phosphate (or glycerone phosphate) from glycolysis is used by the cytosolic enzyme glycerol-3-phosphate dehydrogenase [NAD(+)] to synthesize sn-glycerol 3-phosphate. Second, the mitochondrial outer membrane enzyme glycerol-3-phosphate acyltransferase esterifies an acyl-group to the sn-1 position of sn-glycerol 3-phosphate to form 1-acyl-sn-glycerol 3-phosphate (lysophosphatidic acid or LPA). The next three steps are localized to the endoplasmic reticulum membrane. The enzyme 1-acyl-sn-glycerol-3-phosphate acyltransferase converts LPA into phosphatidic acid (1,2-diacyl-sn-glycerol 3-phosphate) by esterifying an acyl-group to the sn-2 position of the glycerol backbone. Next, magnesium-dependent phosphatidate phosphatase catalyzes the conversion of phosphatidic acid into diacylglycerol. Last, the enzyme diacylglycerol O-acyltransferase synthesizes triacylglycerol from diacylglycerol and a fatty acyl-CoA.

## Steps
1. NADH + Dihydroxyacetone phosphate + Hydrogen Ion => NAD + Glycerol 3-phosphate; catalysed by Glycerol-3-phosphate dehydrogenase [NAD(+)], cytoplasmic (GPD1)
2. Pentadecanoyl-CoA + Glycerol 3-phosphate => Coenzyme A + LPA(15:0/0:0); catalysed by Glycerol-3-phosphate acyltransferase 1, mitochondrial (GPAM)
3. Stearoyl-CoA + LPA(15:0/0:0) => Coenzyme A + PA(15:0/18:0); catalysed by 1-acyl-sn-glycerol-3-phosphate acyltransferase alpha (AGPAT1)
4. PA(15:0/18:0) + Water => DG(15:0/18:0/0:0) + Phosphate; catalysed by Phosphatidate phosphatase LPIN1 (LPIN1)
5. Stearoyl-CoA + DG(15:0/18:0/0:0) => Coenzyme A + TG(15:0/18:0/18:0); catalysed by Diacylglycerol O-acyltransferase 1 (DGAT1)

## Linked pathways
Glycolysis via Dihydroxyacetone phosphate

## Proteins
Glycerol-3-phosphate acyltransferase 1, mitochondrial (GPAM, Q9HCL2); Glycerol-3-phosphate dehydrogenase [NAD(+)], cytoplasmic (GPD1, P21695); 1-acyl-sn-glycerol-3-phosphate acyltransferase alpha (AGPAT1, Q99943); Diacylglycerol O-acyltransferase 1 (DGAT1, O75907); Phosphatidate phosphatase LPIN1 (LPIN1, Q14693)

## Metabolites
Coenzyme A; DG(15:0/18:0/0:0); Dihydroxyacetone phosphate; Glycerol 3-phosphate; Hydrogen Ion; LPA(15:0/0:0); NAD; NADH; PA(15:0/18:0); Pentadecanoyl-CoA; Phosphate; Stearoyl-CoA; TG(15:0/18:0/18:0); Water

## References
PMID 18238778, PMID 21873652, PMID 16214399, PMID 8944226, PMID 24549054, PMID 7772607, PMID 14702039, PMID 17974005